AGORA2 Staphylococcus epidermidis AU12 03: Glycerophospholipid metabolism (part 2 of 2)
Organism: Staphylococcus epidermidis AU12 03
176 reactions and 69 genes.

89. isohexadecanoyl-glycerol-3-phosphate O-acyltransferase (G3PATI16), EC 2.3.1.15
   Glycerol 3-phosphate + H+ + fa6coa,Iso-C16:0 CoA Isohexadecanoyl-CoA → 1-isohexadecanoyl-sn-glycerol 3-phosphate (14-methyl-pentadecanoyl, iso-C16) + CoA  (cytosol)
   Genes: plsY or (B440_RS08860 and B440_RS08255)
   MetaNetX MNXR28667

90. isohexadecanoyl-1-acylglycerol-3-phosphate O-acyltransferase (ACOAAGPATI16), EC 2.3.1.51
   1-isohexadecanoyl-sn-glycerol 3-phosphate (14-methyl-pentadecanoyl, iso-C16) + fa6coa,Iso-C16:0 CoA Isohexadecanoyl-CoA → CoA + H+ + 1,2-diisohexadecanoyl-sn-glycerol 3-phosphate (14-methyl-pentadecanoyl, iso-C16)  (cytosol)
   Genes: B440_RS10550 or EQW00_RS05675
   MetaNetX MNXR28676

91. isohexadecanoyl-phosphatidate cytidylyltransferase (DASYNI16), EC 2.7.7.41
   CTP + H+ + 1,2-diisohexadecanoyl-sn-glycerol 3-phosphate (14-methyl-pentadecanoyl, iso-C16) → CDP-1,2-diisohexadecanoylglycerol (14-methyl-pentadecanoyl, iso-C16) + Diphosphate  (cytosol)
   Genes: EQW00_RS07940 or B440_RS08410
   MetaNetX MNXR80506

92. isohexadecanoyl-CDPdiacylglycerolsn-glycerol-3-phosphate 3-phosphatidyltransferase (PGSAI16), EC 2.7.8.5
   CDP-1,2-diisohexadecanoylglycerol (14-methyl-pentadecanoyl, iso-C16) + Glycerol 3-phosphate → CMP + H+ + Phosphatidylglycerophosphate (14-methylpentadecanoyl, iso-C16)  (cytosol)
   Genes: B440_RS08520 or WP_002439546.1
   MetaNetX MNXR28721

93. isoheptadecanoyl-glycerol-3-phosphate O-acyltransferase (G3PATI17), EC 2.3.1.15
   Glycerol 3-phosphate + fa11coa, Iso-C17:0 CoA Isoheptadecanoyl-CoA → 1-isoheptadecanoyl-sn-glycerol 3-phosphate (15-methyl-hexadecanoyl, iso-C17) + CoA  (cytosol)
   Genes: plsY or (B440_RS08255 and B440_RS08860)
   MetaNetX MNXR28662

94. isoheptadecanoyl-1-acylglycerol-3-phosphate O-acyltransferase (ACOAAGPATI17), EC 2.3.1.51
   1-isoheptadecanoyl-sn-glycerol 3-phosphate (15-methyl-hexadecanoyl, iso-C17) + fa11coa, Iso-C17:0 CoA Isoheptadecanoyl-CoA → CoA + 1,2-diisoheptadecanoyl-sn-glycerol 3-phosphate (15-methyl-hexadecanoyl, iso-C17)  (cytosol)
   Genes: EQW00_RS05675 or B440_RS10550
   MetaNetX MNXR28672

95. isoheptadecanoyl-phosphatidate cytidylyltransferase (DASYNI17), EC 2.7.7.41
   CTP + H+ + 1,2-diisoheptadecanoyl-sn-glycerol 3-phosphate (15-methyl-hexadecanoyl, iso-C17) → CDP-1,2-diisoheptadecanoylglycerol (15-methyl-hexadecanoyl, iso-C17) + Diphosphate  (cytosol)
   Genes: B440_RS08410 or EQW00_RS07940
   MetaNetX MNXR80501

96. isoheptadecanoyl-CDPdiacylglycerolsn-glycerol-3-phosphate 3-phosphatidyltransferase (PGSAI17), EC 2.7.8.5
   CDP-1,2-diisoheptadecanoylglycerol (15-methyl-hexadecanoyl, iso-C17) + Glycerol 3-phosphate → CMP + H+ + Phosphatidylglycerophosphate (15-methyl-hexadecanoyl, iso-C17)  (cytosol)
   Genes: B440_RS08520 or WP_002439546.1
   MetaNetX MNXR28716

97. isoheptadecanoyl-Phosphatidylglycerophosphate phosphohydrolase (PGPPI17), EC 3.1.3.27
   H2O + Phosphatidylglycerophosphate (15-methyl-hexadecanoyl, iso-C17) → Phosphatidylglycerol (15-methyl-hexadecanoyl, iso-C17) + phosphate  (cytosol)
   MetaNetX MNXR28722

98. isoheptadecanoyl-CDPdiacylglycerol-serine O-phosphatidyltransferase (PSSAI17), EC 2.7.8.8
   CDP-1,2-diisoheptadecanoylglycerol (15-methyl-hexadecanoyl, iso-C17) + L-serine → CMP + H+ + Phosphatidylserine (15-methyl-hexadecanoyl, iso-C17)  (cytosol)
   MetaNetX MNXR28683

99. isoheptadecanoyl-phosphatidylserine decarboxylase (PSDI17), EC 4.1.1.65
   H+ + Phosphatidylserine (15-methyl-hexadecanoyl, iso-C17) → CO2 + Phosphatidylethanolamine (15-methyl-hexadecanoyl, iso-C17)  (cytosol)
   MetaNetX MNXR28689

100. isoheptadecanoyl-phosphatidic acid phosphatase (PAI17P), EC 3.1.3.4
   H2O + 1,2-diisoheptadecanoyl-sn-glycerol 3-phosphate (15-methyl-hexadecanoyl, iso-C17) → 1,2-Diisoheptadecanoyl-sn-glycerol + phosphate  (cytosol)
   MetaNetX MNXR28695

101. isoheptadecanoyl-Diacylglycerol kinase (IHDGK), EC 2.7.1.107
   1,2-Diisoheptadecanoyl-sn-glycerol + ATP → ADP + H+ + 1,2-diisoheptadecanoyl-sn-glycerol 3-phosphate (15-methyl-hexadecanoyl, iso-C17)  (cytosol)
   Genes: WP_002440082.1 or B440_RS09855 or WP_001830377.1
   MetaNetX MNXR28710

102. glycerol-3-phosphate cytidylyltransferase (G3PCT), EC 2.7.7.39
   CTP + Glycerol 3-phosphate + H+ → CDPglycerol + Diphosphate  (cytosol)
   Genes: tagD or B440_RS05910
   MetaNetX MNXR99874

103. Glycerol-3-Phosphate Dehydrogenase (NAD) (G3PD1), EC 1.1.1.94
   Glycerol 3-phosphate + NAD+ ⇌ Dihydroxyacetone phosphate + H+ + NADH  (cytosol)
   Genes: B440_RS09415 or B440_RS09415
   MetaNetX MNXR2438

104. Alkaline Phosphatase (ALKP), EC 3.1.3.1
   Dihydroxyacetone phosphate + H2O → glycerone + phosphate  (cytosol)
   Genes: B440_RS03245 or uptA or WP_002437984.1
   MetaNetX MNXR662

105. glycerol-3-phosphate dehydrogenase (NADP) (G3PD2), EC 1.1.1.94
   Glycerol 3-phosphate + NADP+ → Dihydroxyacetone phosphate + H+ + NADPH  (cytosol)
   Genes: B440_RS09415 or B440_RS09415
   Rhea 11099; KEGG R00844; MetaNetX MNXR99877

106. glycerol-3-phosphate dehydrogenase (ubiquinone-8) (G3PD5), EC 1.1.99.5
   Glycerol 3-phosphate + Ubiquinone-8 → Dihydroxyacetone phosphate + Ubiquinol-8  (cytosol)
   Genes: WP_002439581.1 or B440_RS08610
   MetaNetX MNXR69074

107. glycerol-3-phosphate dehydrogenase (menaquinone-8) (G3PD6), EC 1.1.99.5
   Glycerol 3-phosphate + Menaquinone 8 → Dihydroxyacetone phosphate + Menaquinol 8  (cytosol)
   Genes: WP_002439581.1 or B440_RS08610
   MetaNetX MNXR26706

108. glycerol-3-phosphate dehydrogenase (demethylmenaquinone-8) (G3PD7), EC 1.1.99.5
   2-Demethylmenaquinone 8 + Glycerol 3-phosphate → 2-Demethylmenaquinol 8 + Dihydroxyacetone phosphate  (cytosol)
   Genes: B440_RS08610 or WP_002439581.1
   MetaNetX MNXR69075

109. glycerol 3 phosphate dehydrogenase FAD irreversible (G3PD8i)
   FAD + Glycerol 3-phosphate → Dihydroxyacetone phosphate + FADH2  (cytosol)
   Genes: B440_RS08610 or WP_002439581.1

110. Phosphatidylserine syntase (n-C18:0) (PSSA180), EC 2.7.8.8
   CDP-1,2-dioctadecanoylglycerol + L-serine → CMP + H+ + phosphatidylserine (dioctadecanoyl, n-C18:0)  (cytosol)
   MetaNetX MNXR69817

111. Phosphatidylserine decarboxylase (n-C18:0) (PSD180), EC 4.1.1.65
   H+ + phosphatidylserine (dioctadecanoyl, n-C18:0) → CO2 + phosphatidylethanolamine (dioctadecanoyl, n-C18:0)  (cytosol)
   MetaNetX MNXR69806

112. anteisopentadecanoyl-UDP-glucosyltransferase (monoglucosyl) (AIPDUDPMG)
   1,2-Dianteisopentadecanoyl-sn-glycerol + UDPglucose ⇌ H+ + Monoglucosyl-1,2 dianteisopentadecanoylglycerol + UDP  (cytosol)
   Genes: B440_RS07290
   MetaNetX MNXR80532

113. anteisopentadecanoyl-UDP-glucosyltransferase (diglucosyl) (AIPDUDPG)
   Monoglucosyl-1,2 dianteisopentadecanoylglycerol + UDPglucose ⇌ Diglucosyl-1,2 dianteisopentadecanoylglycerol + H+ + UDP  (cytosol)
   Genes: B440_RS07290
   MetaNetX MNXR80523

114. N-Acyl-L-amino-acid amidohydrolase (ALAAH)
   N-Acyl-L-amino acid + H2O ⇌ R total + H+ + L-2-Amino acid  (cytosol)
   Genes: EQW00_RS01085 or WP_002437925.1

115. 1,2-Diacyl-3-beta-D-galactosyl-sn-glycerol acylhydrolase (DABGGAH)
   D-Galactosyldiacylglycerol + 2 H2O ⇌ Galactosylglycerol + 2 R total + 2 H+  (cytosol)
   Genes: B440_RS02810 or B440_RS02975 or lip

116. apolipoprotein N acyl transferase (APAT), EC 2.3.1.-
   Acetyl-CoA + H2O + 2,3,4,5-Tetrahydrodipicolinate ⇌ N Acetyl L 2 amino 6 oxopimelate + CoA  (cytosol)
   Genes: 1220510.3.726.peg
   MetaNetX MNXR7835

117. 6-carboxyhexanoate-CoA ligase (CHCOAL), EC 6.2.1.14
   ATP + CoA + Pimelate → AMP + Pimeloyl-CoA + Diphosphate  (cytosol)
   MetaNetX MNXR1141

118. CTP:D-fructose-6-phosphate 1-phosphotransferase (CTPF6PT)
   CTP + D-Fructose 6-phosphate ⇌ CDP + D-Fructose 1,6-bisphosphate + H+  (cytosol)
   Genes: B440_RS05485 or B440_RS05490 or WP_002456016.1

119. diacylglycerol kinase (n-C12:0) (DAGK120), EC 2.7.1.107
   1,2-Diacyl-sn-glycerol (didodecanoyl, n-C12:0) + ATP → ADP + H+ + 1,2-didodecanoyl-sn-glycerol 3-phosphate  (cytosol)
   Genes: WP_001830377.1 or B440_RS09855 or WP_002440082.1
   MetaNetX MNXR94179

120. diacylglycerol kinase (n-C14:0) (DAGK140), EC 2.7.1.107
   1,2-Diacyl-sn-glycerol (ditetradecanoyl, n-C14:0) + ATP → ADP + H+ + 1,2-ditetradecanoyl-sn-glycerol 3-phosphate  (cytosol)
   Genes: WP_001830377.1 or B440_RS09855 or WP_002440082.1
   MetaNetX MNXR94180

121. diacylglycerol kinase (n-C14:1) (DAGK141), EC 2.7.1.107
   1,2-Diacyl-sn-glycerol (ditetradec-7-enoyl, n-C14:1) + ATP → ADP + H+ + 1,2-ditetradec-7-enoyl-sn-glycerol 3-phosphate  (cytosol)
   Genes: WP_001830377.1 or B440_RS09855 or WP_002440082.1
   MetaNetX MNXR94181

122. diacylglycerol kinase (n-C16:0) (DAGK160), EC 2.7.1.107
   1,2-Diacyl-sn-glycerol (dihexadecanoyl, n-C16:0) + ATP → ADP + H+ + 1,2-dihexadecanoyl-sn-glycerol 3-phosphate  (cytosol)
   Genes: WP_002440082.1 or WP_001830377.1 or B440_RS09855
   MetaNetX MNXR82117

123. diacylglycerol kinase (n-C16:1) (DAGK161), EC 2.7.1.107
   1,2-Diacyl-sn-glycerol (dihexadec-9-enoyl, n-C16:1) + ATP → ADP + H+ + 1,2-dihexadec-9-enoyl-sn-glycerol 3-phosphate  (cytosol)
   Genes: WP_002440082.1 or B440_RS09855 or WP_001830377.1
   MetaNetX MNXR94182

124. diacylglycerol kinase (n-C18:1) (DAGK181), EC 2.7.1.107
   1,2-Diacyl-sn-glycerol (dioctadec-11-enoyl, n-C18:1) + ATP → ADP + H+ + 1,2-dioctadec-11-enoyl-sn-glycerol 3-phosphate  (cytosol)
   Genes: WP_002440082.1 or WP_001830377.1 or B440_RS09855
   MetaNetX MNXR94184

125. Ethanolamine-Phosphate Cytidylyltransferase (EPCTX), EC 2.7.7.14
   (2-Aminoethyl)phosphonate + CTP + H+ → CMP-2-aminoethylphosphonate + Diphosphate  (cytosol)
   Genes: B440_RS09975

126. Glycerophosphodiester Phosphodiesterase (Glycerophosphocholine) (GPDDA1), EC 3.1.4.2, 3.1.4.46
   sn-Glycero-3-phosphocholine + H2O → Choline + Glycerol 3-phosphate + H+  (cytosol)
   Genes: (WP_002439066.1 or B440_RS10520 or EQW00_RS05705 or B440_RS07830 or WP_002511242.1) or B440_RS07025
   Rhea 16064; KEGG R01030; MetaNetX MNXR100410

127. Choline dehydrogenase (NADP) (CHOLDH)
   Choline + NADP+ ⇌ betaine aldehyde + H+ + NADPH  (cytosol)
   Genes: EQW00_RS02195 or B440_RS06310 or B440_RS01645 or WP_001829310.1 or B440_RS05735 or WP_002470719.1

128. Choline Kinase (CHOLK), EC 2.7.1.32
   ATP + Choline → ADP + choline phosphate(1-) + H+  (cytosol)
   Genes: B440_RS05645 or WP_002438735.1
   Rhea 12840; KEGG R01021; MetaNetX MNXR96702

129. Phosphatidylcholine:Sterol O-Acyltransferase (HMR_0634), EC 2.3.1.43
   cholesterol + Phosphatidylcholine → lysophosphatidylcholine + cholesterol ester  (cytosol)
   Genes: WP_002456777.1 or B440_RS02530
   Rhea 21207; KEGG R02114

130. Lysolecithin 2,3-acylmutase (LPCHOL23AM)
   2-Acyl-Sn-Glycero-3-Phosphocholine ⇌ lysophosphatidylcholine  (cytosol)
   Genes: WP_001829911.1 or B440_RS00690 or B440_RS03925

131. Lysoplasmalogen Ethanolamine Phosphohydrolase (HMR_7606), EC 3.1.4.38
   1-(1-Alkenyl)-Sn-Glycero-3-Phosphoethanolamine + H2O → 1-(1-Alkenyl)-Sn-Glycerol + O-phosphonatoethanaminium(1-) + H+  (cytosol)
   Genes: WP_010959371.1
   Rhea 36202; KEGG R07380

132. Phosphoethanolamine Cytidyltransferase (PETHCT), EC 2.7.7.14
   CTP + O-phosphonatoethanaminium(1-) + H+ → CDP-ethanolamine(1-) + Diphosphate  (cytosol)
   Genes: B440_RS09975
   Rhea 24595; KEGG R02038; MetaNetX MNXR102498

133. Alkyl Acylglycerol Phosphoethanolamine Transferase (AGLPET)
   1-alkyl 2-acylglycerol + CDP-ethanolamine(1-) + H+ → 1-alkyl 2-acylglycerol 3-phosphoethanolamine + CMP + H2O  (cytosol)
   Genes: B440_RS08025 or mraY

134. S-Adenosyl-L-Methionine:Ethanolamine-Phosphate N-Methyltransferase (r0480), EC 2.1.1.103
   S-Adenosyl-L-methionine + O-phosphonatoethanaminium(1-) ⇌ N-methylethanolaminium phosphate(1-) + S-Adenosyl-L-homocysteine + H+  (cytosol)
   Genes: WP_002511262.1
   KEGG R02037; MetaNetX MNXR105345

135. CTP:N-methylethanolamine-phosphate cytidylyltransferase (MEAPCT)
   N-methylethanolaminium phosphate(1-) + CTP + H+ ⇌ CDP-N-methylethanolamine + Diphosphate  (cytosol)
   Genes: B440_RS05455 or EQW00_RS11040

136. anteisopentadecanoyl-Diacylglycerol kinase (IAPDGK), EC 2.7.1.107
   1,2-Dianteisopentadecanoyl-sn-glycerol + ATP → ADP + H+ + 1,2-dianteisopentadecanoyl-sn-glycerol 3-phosphate (12-methyl-tetradecanoyl, anteiso-C15)  (cytosol)
   Genes: WP_002440082.1 or WP_001830377.1 or B440_RS09855
   MetaNetX MNXR28714

137. isohexadecanoyl-Diacylglycerol kinase (IHXDGK), EC 2.7.1.107
   1,2-Diisohexadecanoyl-sn-glycerol + ATP → ADP + H+ + 1,2-diisohexadecanoyl-sn-glycerol 3-phosphate (14-methyl-pentadecanoyl, iso-C16)  (cytosol)
   Genes: B440_RS09855 or WP_001830377.1 or WP_002440082.1
   MetaNetX MNXR28715

138. isopentadecanoyl-Diacylglycerol kinase (IPDGK), EC 2.7.1.107
   1,2-Diisopentadecanoyl-sn-glycerol + ATP → ADP + H+ + 1,2-diisopentadecanoyl-sn-glycerol 3-phosphate (13-methyl-tetradecanoyl, iso-C15)  (cytosol)
   Genes: B440_RS09855 or WP_001830377.1 or WP_002440082.1
   MetaNetX MNXR28713

139. isotetradecanoyl-Diacylglycerol kinase (ITDGK), EC 2.7.1.107
   1,2-Diisotetradecanoyl-sn-glycerol + ATP → ADP + H+ + 1,2-diisotetradecanoyl-sn-glycerol 3-phosphate (12-methyl-tridecanoyl, iso-C14)  (cytosol)
   Genes: WP_002440082.1 or WP_001830377.1 or B440_RS09855
   MetaNetX MNXR28712

140. Lysophospholipase L1 (2-acylglycerophosphoethanolamine, n-C12:0) (LPLIPAL1E120), EC 3.1.1.5
   1-Acyl-sn-glycero-3-phosphoethanolamine (n-C12:0) + H2O → laurate + sn-Glycero-3-phosphoethanolamine + H+  (cytosol)
   Genes: B440_RS08615 or B440_RS10700 or EQW00_RS05520 or WP_001832556.1
   MetaNetX MNXR94194

141. Glycerophosphodiester phosphodiesterase (Glycerophosphoethanolamine) (GPDDA2), EC 3.1.4.46
   sn-Glycero-3-phosphoethanolamine + H2O → Ethanolamine + Glycerol 3-phosphate + H+  (cytosol)
   Genes: (WP_002439066.1 or B440_RS10520 or EQW00_RS05705 or WP_002511242.1 or B440_RS07830) or B440_RS07025
   MetaNetX MNXR2803

142. Lysophospholipase L1 (2-acylglycerophosphoethanolamine, n-C14:0) (LPLIPAL1E140), EC 3.1.1.5
   1-Acyl-sn-glycero-3-phosphoethanolamine (n-C14:0) + H2O → sn-Glycero-3-phosphoethanolamine + H+ + tetradecanoate (n-C14:0)  (cytosol)
   Genes: EQW00_RS05520 or B440_RS08615 or B440_RS10700 or WP_001832556.1
   MetaNetX MNXR3277

143. Lysophospholipase L1 (2-acylglycerophosphoethanolamine, n-C14:1) (LPLIPAL1E141), EC 3.1.1.5
   1-Acyl-sn-glycero-3-phosphoethanolamine (n-C14:1) + H2O → sn-Glycero-3-phosphoethanolamine + H+ + tetradecenoate (n-C14:1)  (cytosol)
   Genes: B440_RS10700 or B440_RS08615 or EQW00_RS05520 or WP_001832556.1
   MetaNetX MNXR94195

144. Lysophospholipase L1 (2-acylglycerophosphoethanolamine, n-C16:0) (LPLIPAL1E160), EC 3.1.1.5
   1-Acyl-sn-glycero-3-phosphoethanolamine (n-C16:0) + H2O → sn-Glycero-3-phosphoethanolamine + H+ + Hexadecanoate (n-C16:0)  (cytosol)
   Genes: WP_001832556.1 or B440_RS08615 or B440_RS10700 or EQW00_RS05520
   MetaNetX MNXR3279

145. Lysophospholipase L1 (2-acylglycerophosphoethanolamine, n-C16:1) (LPLIPAL1E161), EC 3.1.1.5
   1-Acyl-sn-glycero-3-phosphoethanolamine (n-C16:1) + H2O → sn-Glycero-3-phosphoethanolamine + H+ + Hexadecenoate (n-C16:1)  (cytosol)
   Genes: B440_RS10700 or B440_RS08615 or EQW00_RS05520 or WP_001832556.1
   MetaNetX MNXR94196

146. Lysophospholipase L1 (2-acylglycerophosphoethanolamine, n-C18:0) (LPLIPAL1E180), EC 3.1.1.5
   1-Acyl-sn-glycero-3-phosphoethanolamine (n-C18:0) + H2O → sn-Glycero-3-phosphoethanolamine + H+ + octadecanoate (n-C18:0)  (cytosol)
   Genes: WP_001832556.1 or B440_RS10700 or B440_RS08615 or EQW00_RS05520
   MetaNetX MNXR80382

147. Lysophospholipase L1 (2-acylglycerophosphoethanolamine, n-C18:1) (LPLIPAL1E181), EC 3.1.1.5
   1-Acyl-sn-glycero-3-phosphoethanolamine (n-C18:1) + H2O → sn-Glycero-3-phosphoethanolamine + H+ + octadecenoate (n-C18:1)  (cytosol)
   Genes: WP_001832556.1 or EQW00_RS05520 or B440_RS08615 or B440_RS10700
   MetaNetX MNXR80383

148. Lysophospholipase L1 (2-acylglycerophosphoglycerol, n-C12:0) (LPLIPAL1G120), EC 3.1.1.5
   1-Acyl-sn-glycero-3-phosphoglycerol (n-C12:0) + H2O → laurate + Glycerophosphoglycerol + H+  (cytosol)
   Genes: B440_RS10700 or B440_RS08615 or EQW00_RS05520 or WP_001832556.1
   MetaNetX MNXR94197

149. Glycerophosphodiester phosphodiesterase (Glycerophosphoglycerol) (GPDDA4), EC 3.1.4.46
   Glycerophosphoglycerol + H2O → Glycerol 3-phosphate + Glycerol + H+  (cytosol)
   Genes: (WP_002511242.1 or B440_RS07830 or EQW00_RS05705 or B440_RS10520 or WP_002439066.1) or B440_RS07025
   MetaNetX MNXR69183

150. Lysophospholipase L1 (2-acylglycerophosphoglycerol, n-C14:0) (LPLIPAL1G140), EC 3.1.1.5
   1-Acyl-sn-glycero-3-phosphoglycerol (n-C14:0) + H2O → Glycerophosphoglycerol + H+ + tetradecanoate (n-C14:0)  (cytosol)
   Genes: WP_001832556.1 or B440_RS08615 or B440_RS10700 or EQW00_RS05520
   MetaNetX MNXR94198

151. Lysophospholipase L1 (2-acylglycerophosphoglycerol, n-C14:1) (LPLIPAL1G141), EC 3.1.1.5
   1-Acyl-sn-glycero-3-phosphoglycerol (n-C14:1) + H2O → Glycerophosphoglycerol + H+ + tetradecenoate (n-C14:1)  (cytosol)
   Genes: EQW00_RS05520 or B440_RS10700 or B440_RS08615 or WP_001832556.1
   MetaNetX MNXR94199

152. Lysophospholipase L1 (2-acylglycerophosphoglycerol, n-C16:0) (LPLIPAL1G160), EC 3.1.1.5
   1-Acyl-sn-glycero-3-phosphoglycerol (n-C16:0) + H2O → Glycerophosphoglycerol + H+ + Hexadecanoate (n-C16:0)  (cytosol)
   Genes: B440_RS08615 or B440_RS10700 or EQW00_RS05520 or WP_001832556.1
   MetaNetX MNXR94200

153. Lysophospholipase L1 (2-acylglycerophosphoglycerol, n-C16:1) (LPLIPAL1G161), EC 3.1.1.5
   1-Acyl-sn-glycero-3-phosphoglycerol (n-C16:1) + H2O → Glycerophosphoglycerol + H+ + Hexadecenoate (n-C16:1)  (cytosol)
   Genes: EQW00_RS05520 or B440_RS08615 or B440_RS10700 or WP_001832556.1
   MetaNetX MNXR94201

154. Lysophospholipase L1 (2-acylglycerophosphoglycerol, n-C18:0) (LPLIPAL1G180), EC 3.1.1.5
   1-Acyl-sn-glycero-3-phosphoglycerol (n-C18:0) + H2O → Glycerophosphoglycerol + H+ + octadecanoate (n-C18:0)  (cytosol)
   Genes: B440_RS10700 or B440_RS08615 or EQW00_RS05520 or WP_001832556.1
   MetaNetX MNXR94202

155. Lysophospholipase L1 (2-acylglycerophosphoglycerol, n-C18:1) (LPLIPAL1G181), EC 3.1.1.5
   1-Acyl-sn-glycero-3-phosphoglycerol (n-C18:1) + H2O → Glycerophosphoglycerol + H+ + octadecenoate (n-C18:1)  (cytosol)
   Genes: WP_001832556.1 or EQW00_RS05520 or B440_RS10700 or B440_RS08615
   MetaNetX MNXR69346

156. Lysophospholipase L2 (2-acylglycerophosphotidate, n-C12:0) (LPLIPAL2A120), EC 3.1.1.5
   2-dodecanoyl-sn-glycerol 3-phosphate + H2O → laurate + Glycerol 3-phosphate + 2 H+  (cytosol)
   Genes: EQW00_RS05520 or B440_RS08615 or B440_RS10700 or WP_001832556.1
   MetaNetX MNXR69347

157. Lysophospholipase L2 (2-acylglycerophosphotidate, n-C14:0) (LPLIPAL2A140), EC 3.1.1.5
   2-tetradecanoyl-sn-glycerol 3-phosphate + H2O → Glycerol 3-phosphate + 2 H+ + tetradecanoate (n-C14:0)  (cytosol)
   Genes: B440_RS08615 or B440_RS10700 or EQW00_RS05520 or WP_001832556.1
   MetaNetX MNXR69348

158. Lysophospholipase L2 (2-acylglycerophosphotidate, n-C14:1) (LPLIPAL2A141), EC 3.1.1.5
   2-tetradec-7-enoyl-sn-glycerol 3-phosphate + H2O → Glycerol 3-phosphate + 2 H+ + tetradecenoate (n-C14:1)  (cytosol)
   Genes: WP_001832556.1 or B440_RS10700 or B440_RS08615 or EQW00_RS05520
   MetaNetX MNXR69349

159. Lysophospholipase L2 (2-acylglycerophosphotidate, n-C16:0) (LPLIPAL2A160), EC 3.1.1.5
   2-hexadecanoyl-sn-glycerol 3-phosphate + H2O → Glycerol 3-phosphate + 2 H+ + Hexadecanoate (n-C16:0)  (cytosol)
   Genes: WP_001832556.1 or B440_RS08615 or B440_RS10700 or EQW00_RS05520
   MetaNetX MNXR83224

160. Lysophospholipase L2 (2-acylglycerophosphotidate, n-C16:1) (LPLIPAL2A161), EC 3.1.1.5
   2-hexadec-9-enoyl-sn-glycerol 3-phosphate + H2O → Glycerol 3-phosphate + 2 H+ + Hexadecenoate (n-C16:1)  (cytosol)
   Genes: EQW00_RS05520 or B440_RS08615 or B440_RS10700 or WP_001832556.1
   MetaNetX MNXR80385

161. Lysophospholipase L2 (2-acylglycerophosphotidate, n-C18:0) (LPLIPAL2A180), EC 3.1.1.5
   2-octadecanoyl-sn-glycerol 3-phosphate + H2O → Glycerol 3-phosphate + 2 H+ + octadecanoate (n-C18:0)  (cytosol)
   Genes: EQW00_RS05520 or B440_RS10700 or B440_RS08615 or WP_001832556.1
   MetaNetX MNXR83225

162. Lysophospholipase L2 (2-acylglycerophosphotidate, n-C18:1) (LPLIPAL2A181), EC 3.1.1.5
   2-octadec-11-enoyl-sn-glycerol 3-phosphate + H2O → Glycerol 3-phosphate + 2 H+ + octadecenoate (n-C18:1)  (cytosol)
   Genes: WP_001832556.1 or B440_RS08615 or B440_RS10700 or EQW00_RS05520
   MetaNetX MNXR69352

163. Lysophospholipase L2 (2-acylglycerophosphoethanolamine, n-C12:0) (LPLIPAL2E120), EC 3.1.1.5
   2-Acyl-sn-glycero-3-phosphoethanolamine (n-C12:0) + H2O → laurate + sn-Glycero-3-phosphoethanolamine + H+  (cytosol)
   Genes: WP_001832556.1 or EQW00_RS05520 or B440_RS10700 or B440_RS08615
   MetaNetX MNXR94217

164. Lysophospholipase L2 (2-acylglycerophosphoethanolamine, n-C14:0) (LPLIPAL2E140), EC 3.1.1.5
   2-Acyl-sn-glycero-3-phosphoethanolamine (n-C14:0) + H2O → sn-Glycero-3-phosphoethanolamine + H+ + tetradecanoate (n-C14:0)  (cytosol)
   Genes: EQW00_RS05520 or B440_RS08615 or B440_RS10700 or WP_001832556.1
   MetaNetX MNXR3312

165. Lysophospholipase L2 (2-acylglycerophosphoethanolamine, n-C14:1) (LPLIPAL2E141), EC 3.1.1.5
   2-Acyl-sn-glycero-3-phosphoethanolamine (n-C14:1) + H2O → sn-Glycero-3-phosphoethanolamine + H+ + tetradecenoate (n-C14:1)  (cytosol)
   Genes: WP_001832556.1 or EQW00_RS05520 or B440_RS10700 or B440_RS08615
   MetaNetX MNXR94218

166. Lysophospholipase L2 (2-acylglycerophosphoethanolamine, n-C16:0) (LPLIPAL2E160), EC 3.1.1.5
   2-Acyl-sn-glycero-3-phosphoethanolamine (n-C16:0) + H2O → sn-Glycero-3-phosphoethanolamine + H+ + Hexadecanoate (n-C16:0)  (cytosol)
   Genes: B440_RS08615 or B440_RS10700 or EQW00_RS05520 or WP_001832556.1
   MetaNetX MNXR69370

167. Lysophospholipase L2 (2-acylglycerophosphoethanolamine, n-C16:1) (LPLIPAL2E161), EC 3.1.1.5
   2-Acyl-sn-glycero-3-phosphoethanolamine (n-C16:1) + H2O → sn-Glycero-3-phosphoethanolamine + H+ + Hexadecenoate (n-C16:1)  (cytosol)
   Genes: WP_001832556.1 or EQW00_RS05520 or B440_RS10700 or B440_RS08615
   MetaNetX MNXR94219

168. Lysophospholipase L2 (2-acylglycerophosphoethanolamine, n-C18:0) (LPLIPAL2E180), EC 3.1.1.5
   2-Acyl-sn-glycero-3-phosphoethanolamine (n-C18:0) + H2O → sn-Glycero-3-phosphoethanolamine + H+ + octadecanoate (n-C18:0)  (cytosol)
   Genes: B440_RS08615 or B440_RS10700 or EQW00_RS05520 or WP_001832556.1
   MetaNetX MNXR69371

169. Lysophospholipase L2 (2-acylglycerophosphoethanolamine, n-C18:1) (LPLIPAL2E181), EC 3.1.1.5
   2-Acyl-sn-glycero-3-phosphoethanolamine (n-C18:1) + H2O → sn-Glycero-3-phosphoethanolamine + H+ + octadecenoate (n-C18:1)  (cytosol)
   Genes: B440_RS10700 or B440_RS08615 or EQW00_RS05520 or WP_001832556.1
   MetaNetX MNXR94220

170. Lysophospholipase L2 (2-acylglycerophosphoglycerol, n-C12:0) (LPLIPAL2G120), EC 3.1.1.5
   2-Acyl-sn-glycero-3-phosphoglycerol (n-C12:0) + H2O → laurate + Glycerophosphoglycerol + H+  (cytosol)
   Genes: EQW00_RS05520 or B440_RS10700 or B440_RS08615 or WP_001832556.1
   MetaNetX MNXR94221

171. Lysophospholipase L2 (2-acylglycerophosphoglycerol, n-C14:0) (LPLIPAL2G140), EC 3.1.1.5
   2-Acyl-sn-glycero-3-phosphoglycerol (n-C14:0) + H2O → Glycerophosphoglycerol + H+ + tetradecanoate (n-C14:0)  (cytosol)
   Genes: WP_001832556.1 or EQW00_RS05520 or B440_RS08615 or B440_RS10700
   MetaNetX MNXR94222

172. Lysophospholipase L2 (2-acylglycerophosphoglycerol, n-C14:1) (LPLIPAL2G141), EC 3.1.1.5
   2-Acyl-sn-glycero-3-phosphoglycerol (n-C14:1) + H2O → Glycerophosphoglycerol + H+ + tetradecenoate (n-C14:1)  (cytosol)
   Genes: B440_RS10700 or B440_RS08615 or EQW00_RS05520 or WP_001832556.1
   MetaNetX MNXR94223

173. Lysophospholipase L2 (2-acylglycerophosphoglycerol, n-C16:0) (LPLIPAL2G160), EC 3.1.1.5
   2-Acyl-sn-glycero-3-phosphoglycerol (n-C16:0) + H2O → Glycerophosphoglycerol + H+ + Hexadecanoate (n-C16:0)  (cytosol)
   Genes: B440_RS10700 or B440_RS08615 or EQW00_RS05520 or WP_001832556.1
   MetaNetX MNXR94224

174. Lysophospholipase L2 (2-acylglycerophosphoglycerol, n-C16:1) (LPLIPAL2G161), EC 3.1.1.5
   2-Acyl-sn-glycero-3-phosphoglycerol (n-C16:1) + H2O → Glycerophosphoglycerol + H+ + Hexadecenoate (n-C16:1)  (cytosol)
   Genes: B440_RS08615 or B440_RS10700 or EQW00_RS05520 or WP_001832556.1
   MetaNetX MNXR94225

175. Lysophospholipase L2 (2-acylglycerophosphoglycerol, n-C18:0) (LPLIPAL2G180), EC 3.1.1.5
   2-Acyl-sn-glycero-3-phosphoglycerol (n-C18:0) + H2O → Glycerophosphoglycerol + H+ + octadecanoate (n-C18:0)  (cytosol)
   Genes: B440_RS10700 or B440_RS08615 or EQW00_RS05520 or WP_001832556.1
   MetaNetX MNXR94226

176. Lysophospholipase L2 (2-acylglycerophosphoglycerol, n-C18:1) (LPLIPAL2G181), EC 3.1.1.5
   2-Acyl-sn-glycero-3-phosphoglycerol (n-C18:1) + H2O → Glycerophosphoglycerol + H+ + octadecenoate (n-C18:1)  (cytosol)
   Genes: EQW00_RS05520 or B440_RS08615 or B440_RS10700 or WP_001832556.1
   MetaNetX MNXR94227